Carnitine shuttle in Homo sapiens
Subsystem of S1SBMLmodel (Benjamin-Reyes-S/MitoCore-curation-workflow), a genome-scale metabolic model of Homo sapiens. It holds 6 reactions and 17 genes.

reaction | equation | compartment | EC | gene rule | PMID
FACOAL160i ATP + Hexadecanoic acid + CoA --> AMP + Palmitoyl-CoA + Diphosphate | ATP + CoA + Hexadecanoic acid → AMP + Diphosphate + Palmitoyl-CoA | cytosol | 6.2.1.3 | ACSL1 or ACSL3 or ACSL4 or ACSBG1 or ACSL6 or ACSL5 or ACSBG2 or SLC27A2 | -
C160CPT1 Palmitoyl-CoA + L-Carnitine --> CoA + L-Palmitoylcarnitine | Palmitoyl-CoA + L-Carnitine ⇌ CoA + L-Palmitoylcarnitine | cytosol | 2.3.1.21 | CPT1B or CPT1A or CPT1C | -
r2435 carnitine carrier - Carnitine out, acyl carnitine in | L-Carnitine [mitochondrion] + L-Palmitoylcarnitine [cytosol] ⇌ L-Carnitine [cytosol] + L-Palmitoylcarnitine [mitochondrion] | several | - | SLC25A20 | -
C160CPT2 CoA + L-Palmitoylcarnitine --> Palmitoyl-CoA + L-Carnitine | CoA + L-Palmitoylcarnitine ⇌ Palmitoyl-CoA + L-Carnitine | mitochondrion | 2.3.1.21 | CPT2 or CPT1A or CPT1C or CPT1B | -
PPA Pyrophosphate+H2O-->2Orthophosphate | H2O + Diphosphate → H + 2 Orthophosphate | cytosol | 3.6.1.1, 3.1.3.1, 3.1.3.2, 3.6.2.1 | PPA1 or LHPP or PPA2 or PRUNE1 | -
PPAm Pyrophosphate+H2O-->2Orthophosphate | H2O + Diphosphate ⇌ H + 2 Orthophosphate | mitochondrion | 3.6.1.1, 3.1.3.1, 3.1.3.2, 3.6.2.1 | PPA2 or LHPP or PRUNE1 or PPA1 | -

Genes: ACSL1, ACSL3, ACSL4, ACSBG1, ACSL6, ACSL5, ACSBG2, SLC27A2, CPT1B, CPT1A, CPT1C, PPA1, LHPP, PPA2, PRUNE1, SLC25A20, CPT2